One subsystem of SRR22360817_bin.27 (ParkinsonLab/Chicken_microbiome), a genome-scale metabolic model of an organism or community that the file does not name: 3 reactions and 1 gene.

1. L-Glutamate:ammonia ligase (ADP-forming), EC 6.3.1.2
   ATP + L-Glutamate + NH3 -> Phosphate + H+ + ADP + L-Glutamine  (cytosol)
   Genes: k141_82914_3884_2715

2. glutamine synthetase, putative, EC 6.3.1.2
   ATP + NH3 + Undecaprenyl-diphospho-N-acetylmuramoyl-(N-acetylglucosamine)-L-alanyl-D-glutamyl-L-lysyl-D-alanyl-D-alanine -> Phosphate + H+ + ADP + Undecaprenyl-diphospho-N-acetylmuramoyl-(N-acetylglucosamine)-L-alanyl-D-glutaminyl-L-lysyl-D-alanyl-D-alanine  (cytosol)
   Genes: k141_82914_3884_2715

3. glutamine synthetase, putative, EC 6.3.1.2
   ATP + NH3 + Undecaprenyl-diphospho-N-acetylmuramoyl--N-acetylglucosamine-L-ala-D-glu-meso-2-6-diaminopimeloyl-D-ala-D-ala -> Phosphate + H+ + ADP + Undecaprenyl-diphospho-N-acetylmuramoyl-(N-acetylglucosamine)-L-alanyl-D-glutaminyl-meso-2,6-diaminopimeloyl-D-alanyl-D-alanine  (cytosol)
   Genes: k141_82914_3884_2715

Subsystem: L-aspartate degradation III (anaerobic)